# Acarbose and validamycin biosynthesis - Corynebacterium ulcerans 210931
KEGG pathway cuq00525
Organism: Corynebacterium ulcerans 210931 (Prokaryotes > Bacteria > Actinomycetota > Corynebacterium)
Projected from a reference pathway through KEGG orthologs, so not all of it need apply to this organism.
Class: Metabolism > Biosynthesis of other secondary metabolites

[Reactions]
* D-Glucose 1-phosphate => dTDP-glucose. dTTP + D-Glucose 1-phosphate <=> Diphosphate + dTDP-glucose (R02328, EC 2.7.7.24). Catalysed by glucose-1-phosphate thymidylyltransferase: rfbA (Cul210931_0281).
* dTDP-glucose => dTDP-4-oxo-6-deoxy-D-glucose. dTDP-glucose <=> dTDP-4-oxo-6-deoxy-D-glucose + H2O (R06513, EC 4.2.1.46). Catalysed by dTDP-glucose 4,6-dehydratase: rmlB (Cul210931_0283).
